Pathway: Biosynthesis of secondary metabolites - Microcystis ichthyoblabe (part 2 of 2)
KEGG pathway micd01110
Organism: Microcystis ichthyoblabe (Prokaryotes > Bacteria > Cyanobacteriota > Microcystis)
Genes are placed on KEGG's reference pathway by orthology. The organism may not use every step.
Only part of this genome's gene assignments is listed here.

[Further reactions]
Indoleglycerol phosphate <=> Indole. Indoleglycerol phosphate <=> Indole + D-Glyceraldehyde 3-phosphate (R02340, EC 4.2.1.20). Catalysed by tryptophan synthase alpha chain: trpA.
L-Methionine <=> S-Adenosyl-L-methionine. Orthophosphate + Diphosphate + S-Adenosyl-L-methionine <=> ATP + L-Methionine + H2O (R00177, EC 2.5.1.6). Catalysed by S-adenosylmethionine synthetase: metK (ACQY1Y_03610).
Citrate <=> cis-Aconitate. Citrate <=> cis-Aconitate + H2O (R01325, EC 4.2.1.3). Catalysed by aconitate hydratase 2 / 2-methylisocitrate dehydratase: acnB (ACQY1Y_05655).
cis-Aconitate <=> Isocitrate. Isocitrate <=> cis-Aconitate + H2O (R01900, EC 4.2.1.3). Catalysed by aconitate hydratase 2 / 2-methylisocitrate dehydratase: acnB.
(S)-Malate <=> Oxaloacetate. (S)-Malate + NAD+ <=> Oxaloacetate + NADH + H+ (R00342, EC 1.1.1.37). Catalysed by malate dehydrogenase: mdh (ACQY1Y_21870).
D-Glucose 1-phosphate <=> ADP-glucose. ATP + D-Glucose 1-phosphate <=> Diphosphate + ADP-glucose (R00948, EC 2.7.7.27). Catalysed by glucose-1-phosphate adenylyltransferase: ACQY1Y_10340.
ADP-glucose <=> Amylose. ADP-glucose + Amylose <=> ADP + Amylose (R02421, EC 2.4.1.21). Catalysed by starch synthase: glgA (ACQY1Y_00380), glgA (ACQY1Y_07490).
L-Serine <=> O-Acetyl-L-serine. L-Serine + Acetyl-CoA <=> O-Acetyl-L-serine + CoA (R00586, EC 2.3.1.30). Catalysed by serine O-acetyltransferase: epsC (ACQY1Y_02100), cysE (ACQY1Y_03025).
3-Methyl-2-oxobutanoic acid <=> 2-Dehydropantoate. 5,10-Methylenetetrahydrofolate + 3-Methyl-2-oxobutanoic acid + H2O <=> Tetrahydrofolate + 2-Dehydropantoate (R01226, EC 2.1.2.11). Catalysed by 3-methyl-2-oxobutanoate hydroxymethyltransferase: panB (ACQY1Y_13655).
L-Aspartate <=> beta-Alanine. L-Aspartate <=> beta-Alanine + CO2 (R00489, EC 4.1.1.11). Catalysed by aspartate 1-decarboxylase: panD (ACQY1Y_22255).
L-Homoserine <=> O-Phospho-L-homoserine. ATP + L-Homoserine <=> ADP + O-Phospho-L-homoserine (R01771, EC 2.7.1.39). Catalysed by homoserine kinase: thrB (ACQY1Y_12380).
O-Phospho-L-homoserine <=> L-Threonine. O-Phospho-L-homoserine + H2O <=> L-Threonine + Orthophosphate (R01466, EC 4.2.3.1). Catalysed by threonine synthase: thrC (ACQY1Y_03160), thrC (ACQY1Y_05540).
dTDP-glucose <=> dTDP-4-oxo-6-deoxy-D-glucose. dTDP-glucose <=> dTDP-4-oxo-6-deoxy-D-glucose + H2O (R06513, EC 4.2.1.46). Catalysed by dTDP-glucose 4,6-dehydratase: rfbB (ACQY1Y_02080).
L-Arogenate <=> L-Phenylalanine. L-Arogenate <=> L-Phenylalanine + H2O + CO2 (R00691, EC 4.2.1.51). Catalysed by prephenate dehydratase: pheA.
trans,trans-Farnesyl diphosphate <=> di-trans,poly-cis-Undecaprenyl diphosphate. trans,trans-Farnesyl diphosphate + 8 Isopentenyl diphosphate <=> di-trans,poly-cis-Undecaprenyl diphosphate + 8 Diphosphate (R06447, EC 2.5.1.31). Catalysed by undecaprenyl diphosphate synthase: uppS (ACQY1Y_00240), uppS (ACQY1Y_19545).
Acetyl-CoA <=> Malonyl-CoA. ATP + Acetyl-CoA + HCO3- <=> ADP + Orthophosphate + Malonyl-CoA (R00742, EC 6.4.1.2). Catalysed by acetyl-CoA carboxylase, biotin carboxylase subunit: accC (ACQY1Y_07130); acetyl-CoA carboxylase carboxyl transferase subunit beta: accD (ACQY1Y_06180); acetyl-CoA carboxylase biotin carboxyl carrier protein: accB (ACQY1Y_06400).
Acetate <=> Acetyl-CoA. ATP + Acetate + CoA <=> AMP + Diphosphate + Acetyl-CoA (R00235, EC 6.2.1.1). Catalysed by acetyl-CoA synthetase: acs (ACQY1Y_07275).
cis-beta-D-Glucosyl-2-hydroxycinnamate <=> cis-2-Hydroxycinnamate. cis-beta-D-Glucosyl-2-hydroxycinnamate + H2O <=> cis-2-Hydroxycinnamate + D-Glucose (R04998, EC 3.2.1.21). Catalysed by beta-glucosidase: ACQY1Y_01530.
Malonyl-CoA <=> Dodecanoyl-[acyl-carrier protein]. Malonyl-CoA + Acetyl-CoA <=> Dodecanoyl-[acyl-carrier protein] (R11671). Catalysed by enoyl-[acyl-carrier protein] reductase I: fabI (ACQY1Y_08960).
Oxaloacetate <=> Phosphoenolpyruvate. ATP + Oxaloacetate <=> ADP + Phosphoenolpyruvate + CO2 (R00341, EC 4.1.1.49). Catalysed by phosphoenolpyruvate carboxykinase (ATP): pckA (ACQY1Y_07540).
Pyruvate <=> Acetyl-CoA. Pyruvate + CoA + NAD+ <=> Acetyl-CoA + CO2 + NADH + H+ (R00209, EC 1.2.1.104). Catalysed by pyruvate dehydrogenase E1 component subunit alpha: pdhA (ACQY1Y_12280); dihydrolipoyl dehydrogenase: lpdA.
Pyruvate <=> Acetyl-CoA. 2 Reduced ferredoxin + Acetyl-CoA + CO2 + 2 H+ <=> 2 Oxidized ferredoxin + Pyruvate + CoA (R01196, EC 1.2.7.1). Catalysed by pyruvate-ferredoxin/flavodoxin oxidoreductase: nifJ (ACQY1Y_02900).
L-Tyrosine <=> 3-(4-Hydroxyphenyl)pyruvate. L-Tyrosine + 2-Oxoglutarate <=> 3-(4-Hydroxyphenyl)pyruvate + L-Glutamate (R00734, EC 2.6.1.9). Catalysed by histidinol-phosphate aminotransferase: hisC.
Geranylgeranyl diphosphate <=> Phytyl diphosphate. Geranylgeranyl diphosphate + 3 H+ + 3 NADPH <=> Phytyl diphosphate + 3 NADP+ (R02063, EC 1.3.1.83). Catalysed by geranylgeranyl diphosphate/geranylgeranyl-bacteriochlorophyllide a reductase: chlP (ACQY1Y_18385).
Geranylgeranyl diphosphate <=> all-trans-Nonaprenyl diphosphate. Geranylgeranyl diphosphate + 5 Isopentenyl diphosphate <=> all-trans-Nonaprenyl diphosphate + 5 Diphosphate (R09251, EC 2.5.1.85). Catalysed by all-trans-nonaprenyl-diphosphate synthase: sds (ACQY1Y_13880).
Dimethylallyl diphosphate <=> tRNA containing 6-isopentenyladenosine. Dimethylallyl diphosphate + tRNA adenine <=> Diphosphate + tRNA containing 6-isopentenyladenosine (R01122, EC 2.5.1.75). Catalysed by tRNA dimethylallyltransferase: miaA (ACQY1Y_18710).
2-Oxoglutarate <=> Succinyl-CoA. 2-Oxoglutarate + CoA + NAD+ <=> Succinyl-CoA + CO2 + NADH + H+ (R08549, EC 1.2.1.105). Catalysed by dihydrolipoyl dehydrogenase: lpdA.
L-Glutamate <=> L-Glutamyl 5-phosphate. ATP + L-Glutamate <=> ADP + L-Glutamyl 5-phosphate (R00239, EC 2.7.2.11). Catalysed by glutamate 5-kinase: proB (ACQY1Y_11155).
N-Acetyl-L-glutamate <=> N-Acetyl-L-glutamate 5-phosphate. ATP + N-Acetyl-L-glutamate <=> ADP + N-Acetyl-L-glutamate 5-phosphate (R02649, EC 2.7.2.8). Catalysed by acetylglutamate kinase: argB (ACQY1Y_02355).
Uroporphyrinogen I <=> Coproporphyrinogen I. Uroporphyrinogen I <=> Coproporphyrinogen I + 4 CO2 (R04972, EC 4.1.1.37). Catalysed by uroporphyrinogen decarboxylase: hemE.
Protoporphyrin <=> Magnesium protoporphyrin. ATP + Protoporphyrin + Magnesium cation + H2O <=> ADP + Orthophosphate + Magnesium protoporphyrin + 2 H+ (R03877, EC 6.6.1.1). Catalysed by magnesium chelatase subunit D: bchD (ACQY1Y_03440); magnesium chelatase subunit I: bchI (ACQY1Y_21300).
Magnesium protoporphyrin <=> Magnesium protoporphyrin monomethyl ester. S-Adenosyl-L-methionine + Magnesium protoporphyrin <=> S-Adenosyl-L-homocysteine + Magnesium protoporphyrin monomethyl ester (R04237, EC 2.1.1.11). Catalysed by magnesium-protoporphyrin O-methyltransferase: bchM (ACQY1Y_13660).
Magnesium protoporphyrin monomethyl ester <=> 13(1)-Hydroxy-magnesium-protoporphyrin IX 13-monomethyl ester. Magnesium protoporphyrin monomethyl ester + NADPH + H+ + Oxygen <=> 13(1)-Hydroxy-magnesium-protoporphyrin IX 13-monomethyl ester + NADP+ + H2O (R06265, EC 1.14.13.81). Catalysed by magnesium-protoporphyrin IX monomethyl ester (oxidative) cyclase: acsF (ACQY1Y_02005), acsF (ACQY1Y_16020).
13(1)-Hydroxy-magnesium-protoporphyrin IX 13-monomethyl ester <=> 13(1)-Oxo-magnesium-protoporphyrin IX 13-monomethyl ester. 13(1)-Hydroxy-magnesium-protoporphyrin IX 13-monomethyl ester + NADPH + H+ + Oxygen <=> 13(1)-Oxo-magnesium-protoporphyrin IX 13-monomethyl ester + NADP+ + 2 H2O (R06266, EC 1.14.13.81). Catalysed by magnesium-protoporphyrin IX monomethyl ester (oxidative) cyclase: acsF.
13(1)-Oxo-magnesium-protoporphyrin IX 13-monomethyl ester <=> Divinylprotochlorophyllide. 13(1)-Oxo-magnesium-protoporphyrin IX 13-monomethyl ester + NADPH + H+ + Oxygen <=> Divinylprotochlorophyllide + NADP+ + 2 H2O (R06267, EC 1.14.13.81). Catalysed by magnesium-protoporphyrin IX monomethyl ester (oxidative) cyclase: acsF.
3-Phospho-D-glycerate <=> 3-Phospho-D-glyceroyl phosphate. ATP + 3-Phospho-D-glycerate <=> ADP + 3-Phospho-D-glyceroyl phosphate (R01512, EC 2.7.2.3). Catalysed by phosphoglycerate kinase: ACQY1Y_01870.
L-Serine <=> Pyruvate. L-Serine <=> Pyruvate + Ammonia (R00220, EC 4.3.1.19). Catalysed by threonine dehydratase: ilvA (ACQY1Y_03105).
L-Homocysteine <=> L-Methionine. 5-Methyltetrahydrofolate + L-Homocysteine <=> Tetrahydrofolate + L-Methionine (R00946, EC 2.1.1.13). Catalysed by 5-methyltetrahydrofolate--homocysteine methyltransferase: metH (ACQY1Y_02300).
2-(2'-Methylthio)ethylmalic acid <=> 3-(2'-Methylthio)ethylmalic acid (R08620, EC 4.2.1.170). Catalysed by 3-isopropylmalate/(R)-2-methylmalate dehydratase large subunit: leuC.
2-Phospho-D-glycerate <=> Phosphoenolpyruvate. 2-Phospho-D-glycerate <=> Phosphoenolpyruvate + H2O (R00658, EC 4.2.1.11). Catalysed by enolase 1/2/3: eno (ACQY1Y_20520).
2-Phospho-D-glycerate <=> 3-Phospho-D-glycerate (R01518, EC 5.4.2.12). Catalysed by 2,3-bisphosphoglycerate-independent phosphoglycerate mutase: gpmI (ACQY1Y_19795).
Ammonia <=> L-Glutamine. L-Glutamine + H2O <=> L-Glutamate + Ammonia (R00256, EC 3.5.1.2, 6.3.5.5). Catalysed by carbamoyl-phosphate synthase large subunit: carB; carbamoyl-phosphate synthase small subunit: carA; phosphoribosylformylglycinamidine synthase subunit PurQ / glutaminase: purQ (ACQY1Y_06165).
L-Proline <=> (S)-1-Pyrroline-5-carboxylate. L-Proline + NAD+ <=> (S)-1-Pyrroline-5-carboxylate + NADH + H+ (R01248, EC 1.5.1.2). Catalysed by pyrroline-5-carboxylate reductase: proC (ACQY1Y_13030).
L-Proline <=> (S)-1-Pyrroline-5-carboxylate. L-Proline + NADP+ <=> (S)-1-Pyrroline-5-carboxylate + NADPH + H+ (R01251, EC 1.5.1.2). Catalysed by pyrroline-5-carboxylate reductase: proC.
L-Proline <=> (S)-1-Pyrroline-5-carboxylate. L-Proline + Quinone <=> (S)-1-Pyrroline-5-carboxylate + Hydroquinone (R01253, EC 1.5.5.2). Catalysed by RHH-type transcriptional regulator, proline utilization regulon repressor / proline dehydrogenase / delta 1-pyrroline-5-carboxylate dehydrogenase: pruA (ACQY1Y_02630).
Links Triacylglycerol and 1,2-Diacyl-sn-glycerol. Triacylglycerol + H2O <=> 1,2-Diacyl-sn-glycerol + Fatty acid (R02250, EC 3.1.1.3). Catalysed by triacylglycerol lipase: ACQY1Y_19500.
ADP <=> ATP. ATP + NDP <=> ADP + Nucleoside triphosphate (R00331, EC 2.7.4.6). Catalysed by nucleoside-diphosphate kinase: ndk (ACQY1Y_22090).
N-Acetyl-L-glutamate 5-semialdehyde <=> N-Acetyl-L-glutamate 5-phosphate. N-Acetyl-L-glutamate 5-semialdehyde + Orthophosphate + NADP+ <=> N-Acetyl-L-glutamate 5-phosphate + NADPH + H+ (R03443, EC 1.2.1.38). Catalysed by N-acetyl-gamma-glutamyl-phosphate reductase: argC (ACQY1Y_13495).
D-Fructose 1,6-bisphosphate <=> Glycerone phosphate + D-Glyceraldehyde 3-phosphate (R01068, EC 4.1.2.13). Catalysed by fructose-bisphosphate aldolase, class II: fba (ACQY1Y_18410).
D-Glyceraldehyde 3-phosphate <=> Glycerone phosphate (R01015, EC 5.3.1.1). Catalysed by triosephosphate isomerase (TIM): tpiA (ACQY1Y_11890).
D-Glyceraldehyde 3-phosphate <=> 3-Phospho-D-glyceroyl phosphate. D-Glyceraldehyde 3-phosphate + Orthophosphate + NAD+ <=> 3-Phospho-D-glyceroyl phosphate + NADH + H+ (R01061, EC 1.2.1.12, 1.2.1.59). Catalysed by glyceraldehyde 3-phosphate dehydrogenase (phosphorylating): gap (ACQY1Y_08745); glyceraldehyde-3-phosphate dehydrogenase (NAD(P)+) (phosphorylating): ACQY1Y_11740.
D-Glyceraldehyde 3-phosphate <=> 3-Phospho-D-glyceroyl phosphate. D-Glyceraldehyde 3-phosphate + Orthophosphate + NADP+ <=> 3-Phospho-D-glyceroyl phosphate + NADPH + H+ (R01063, EC 1.2.1.59). Catalysed by glyceraldehyde-3-phosphate dehydrogenase (NAD(P)+) (phosphorylating): ACQY1Y_11740.
D-Glyceraldehyde 3-phosphate + D-Fructose 6-phosphate <=> D-Erythrose 4-phosphate + D-Xylulose 5-phosphate. D-Fructose 6-phosphate + D-Glyceraldehyde 3-phosphate <=> D-Erythrose 4-phosphate + D-Xylulose 5-phosphate (R01067, EC 2.2.1.1). Catalysed by transketolase: tkt (ACQY1Y_02470).
D-Glyceraldehyde 3-phosphate + Sedoheptulose 7-phosphate <=> D-Xylulose 5-phosphate + D-Ribose 5-phosphate. Sedoheptulose 7-phosphate + D-Glyceraldehyde 3-phosphate <=> D-Ribose 5-phosphate + D-Xylulose 5-phosphate (R01641, EC 2.2.1.1). Catalysed by transketolase: tkt.
D-Ribose 5-phosphate <=> D-Ribulose 5-phosphate (R01056, EC 5.3.1.6). Catalysed by ribose 5-phosphate isomerase A: rpiA (ACQY1Y_21325).
D-Fructose 6-phosphate <=> D-Fructose 1,6-bisphosphate. D-Fructose 1,6-bisphosphate + H2O <=> D-Fructose 6-phosphate + Orthophosphate (R00762, EC 3.1.3.11). Catalysed by fructose-1,6-bisphosphatase I: fbp (ACQY1Y_14395); fructose-1,6-bisphosphatase II / sedoheptulose-1,7-bisphosphatase: glpX (ACQY1Y_09430).
2-Oxoadipate <=> Glutaryl-CoA. 2-Oxoadipate + CoA + NAD+ <=> Glutaryl-CoA + CO2 + NADH + H+ (R01933, EC 1.2.1.-). Catalysed by dihydrolipoyl dehydrogenase: lpdA.
Indole <=> L-Tryptophan. L-Serine + Indole <=> L-Tryptophan + H2O (R00674, EC 4.2.1.20). Catalysed by tryptophan synthase alpha chain: trpA.
S-Adenosyl-L-methionine <=> S-Adenosylmethioninamine. S-Adenosyl-L-methionine + H+ <=> S-Adenosylmethioninamine + CO2 (R00178, EC 4.1.1.50). Catalysed by S-adenosylmethionine decarboxylase: speD (ACQY1Y_17740).
L-Arginine <=> Agmatine. L-Arginine <=> Agmatine + CO2 (R00566, EC 4.1.1.19). Catalysed by arginine decarboxylase: speA (ACQY1Y_01080).
(S)-Malate <=> Fumarate. (S)-Malate <=> Fumarate + H2O (R01082, EC 4.2.1.2). Catalysed by fumarate hydratase, class II: fumC (ACQY1Y_09215).
beta-D-Glucose 6-phosphate <=> D-Glucono-1,5-lactone 6-phosphate. beta-D-Glucose 6-phosphate + NADP+ <=> D-Glucono-1,5-lactone 6-phosphate + NADPH + H+ (R02736, EC 1.1.1.363, 1.1.1.49). Catalysed by glucose-6-phosphate 1-dehydrogenase: zwf (ACQY1Y_01885).
D-Glucono-1,5-lactone 6-phosphate <=> 6-Phospho-D-gluconate. D-Glucono-1,5-lactone 6-phosphate + H2O <=> 6-Phospho-D-gluconate (R02035, EC 3.1.1.31). Catalysed by 6-phosphogluconolactonase: pgl (ACQY1Y_11870).
6-Phospho-D-gluconate <=> D-Ribulose 5-phosphate. 6-Phospho-D-gluconate + NADP+ <=> D-Ribulose 5-phosphate + CO2 + NADPH + H+ (R01528, EC 1.1.1.44). Catalysed by 6-phosphogluconate dehydrogenase: gnd (ACQY1Y_00190).
6-Phospho-D-gluconate <=> D-Ribulose 5-phosphate. 6-Phospho-D-gluconate + NAD+ <=> D-Ribulose 5-phosphate + CO2 + NADH + H+ (R10221, EC 1.1.1.343). Catalysed by 6-phosphogluconate dehydrogenase: gnd.
beta-D-Glucose 6-phosphate <=> D-Glucono-1,5-lactone 6-phosphate. beta-D-Glucose 6-phosphate + NAD+ <=> D-Glucono-1,5-lactone 6-phosphate + NADH + H+ (R10907, EC 1.1.1.363). Catalysed by glucose-6-phosphate 1-dehydrogenase: zwf.
D-Glucose 6-phosphate <=> D-Glucose. ATP + D-Glucose <=> ADP + D-Glucose 6-phosphate (R00299, EC 2.7.1.2). Catalysed by glucokinase: glk (ACQY1Y_15995).
Starch <=> D-Glucose 1-phosphate. Starch + Orthophosphate <=> Amylose + D-Glucose 1-phosphate (R02111, EC 2.4.1.1). Catalysed by 4-alpha-glucanotransferase: malQ (ACQY1Y_17090).
L-Homoserine <=> O-Succinyl-L-homoserine. Succinyl-CoA + L-Homoserine <=> CoA + O-Succinyl-L-homoserine (R01777, EC 2.3.1.46). Catalysed by homoserine O-acetyltransferase/O-succinyltransferase: metX (ACQY1Y_09765).
L-Threonine <=> 2-Oxobutanoate. L-Threonine <=> 2-Oxobutanoate + Ammonia (R00996, EC 4.3.1.19). Catalysed by threonine dehydratase: ilvA.
(2'S)-Deoxymyxol 2'-alpha-L-fucoside <=> (3R,2'S)-Myxol 2'-alpha-L-fucoside (R07556, EC 1.14.13.-). Catalysed by beta-carotene hydroxylase: crtR.
Geranyl diphosphate <=> all-trans-Nonaprenyl diphosphate. Geranyl diphosphate + 7 Isopentenyl diphosphate <=> all-trans-Nonaprenyl diphosphate + 7 Diphosphate (R09250, EC 2.5.1.84). Catalysed by all-trans-nonaprenyl-diphosphate synthase: sds.
Links Echinenone and 3'-Hydroxyechinenone. Echinenone + 2 Reduced ferredoxin + H+ + Oxygen <=> 3'-Hydroxyechinenone + 2 Oxidized ferredoxin + H2O (R07561, EC 1.14.13.-). Catalysed by beta-carotene hydroxylase: crtR.
Penicillin <=> Penicilloic acid. Penicillin + H2O <=> Penicilloic acid (R06363, EC 3.5.2.6). Catalysed by beta-lactamase class A: ACQY1Y_05820.
Aminofructose 6-phosphate <=> Iminoerythrose 4-phosphate. Aminofructose 6-phosphate + D-Ribose 5-phosphate <=> Iminoerythrose 4-phosphate + Sedoheptulose 7-phosphate (R06590, EC 2.2.1.1). Catalysed by transketolase: tkt.
IMP <=> 1-(5'-Phosphoribosyl)-5-formamido-4-imidazolecarboxamide. IMP + H2O <=> 1-(5'-Phosphoribosyl)-5-formamido-4-imidazolecarboxamide (R01127, EC 3.5.4.10). Catalysed by phosphoribosylaminoimidazolecarboxamide formyltransferase / IMP cyclohydrolase: purH (ACQY1Y_09545).
Xanthosine 5'-phosphate <=> Xanthosine. Xanthosine 5'-phosphate + H2O <=> Xanthosine + Orthophosphate (R02719, EC 3.1.3.5). Catalysed by 5'/3'-nucleotidase: surE (ACQY1Y_23735).
Sulfate <=> Adenylyl sulfate. ATP + Sulfate <=> Diphosphate + Adenylyl sulfate (R00529, EC 2.7.7.4). Catalysed by sulfate adenylyltransferase: sat (ACQY1Y_08450).
Ethanol <=> Acetaldehyde. Ethanol + NADP+ <=> Acetaldehyde + NADPH + H+ (R00746, EC 1.1.1.2). Catalysed by alcohol/geraniol dehydrogenase (NADP+): ahr (ACQY1Y_23400).
Ethanol <=> Acetaldehyde. Ethanol + NAD+ <=> Acetaldehyde + NADH + H+ (R00754, EC 1.1.1.1). Catalysed by S-(hydroxymethyl)glutathione dehydrogenase / alcohol dehydrogenase: ACQY1Y_02240; acetaldehyde dehydrogenase / alcohol dehydrogenase: adhE (ACQY1Y_21140).
5-Phosphoribosylamine <=> 5-Phospho-alpha-D-ribose 1-diphosphate. 5-Phosphoribosylamine + Diphosphate + L-Glutamate <=> L-Glutamine + 5-Phospho-alpha-D-ribose 1-diphosphate + H2O (R01072, EC 2.4.2.14). Catalysed by amidophosphoribosyltransferase: purF (ACQY1Y_00135).
beta-D-Glucose <=> beta-D-Glucose 6-phosphate. ATP + beta-D-Glucose <=> ADP + beta-D-Glucose 6-phosphate (R01600, EC 2.7.1.2). Catalysed by glucokinase: glk.
alpha-D-Glucose <=> alpha-D-Glucose 6-phosphate. ATP + alpha-D-Glucose <=> ADP + alpha-D-Glucose 6-phosphate (R01786, EC 2.7.1.2). Catalysed by glucokinase: glk.
Prunasin <=> Mandelonitrile. Prunasin + H2O <=> Mandelonitrile + D-Glucose (R02558, EC 3.2.1.21). Catalysed by beta-glucosidase: ACQY1Y_01530.
Prunasin <=> Amygdalin. Prunasin + D-Glucose <=> Amygdalin + H2O (R02985, EC 3.2.1.21). Catalysed by beta-glucosidase: ACQY1Y_01530.
5'-Phosphoribosylglycinamide <=> 5'-Phosphoribosyl-N-formylglycinamide. 10-Formyltetrahydrofolate + 5'-Phosphoribosylglycinamide <=> Tetrahydrofolate + 5'-Phosphoribosyl-N-formylglycinamide (R04325, EC 2.1.2.2). Catalysed by phosphoribosylglycinamide formyltransferase 1: purN (ACQY1Y_09455).
5'-Phosphoribosyl-N-formylglycinamide <=> 2-(Formamido)-N1-(5'-phosphoribosyl)acetamidine. ATP + 5'-Phosphoribosyl-N-formylglycinamide + L-Glutamine + H2O <=> ADP + Orthophosphate + 2-(Formamido)-N1-(5'-phosphoribosyl)acetamidine + L-Glutamate (R04463, EC 6.3.5.3). Catalysed by phosphoribosylformylglycinamidine synthase subunit PurS: purS (ACQY1Y_06170); phosphoribosylformylglycinamidine synthase subunit PurQ / glutaminase: purQ; phosphoribosylformylglycinamidine synthase subunit PurL: purL (ACQY1Y_00130).
2-(Formamido)-N1-(5'-phosphoribosyl)acetamidine <=> Aminoimidazole ribotide. ATP + 2-(Formamido)-N1-(5'-phosphoribosyl)acetamidine <=> ADP + Orthophosphate + Aminoimidazole ribotide (R04208, EC 6.3.3.1). Catalysed by phosphoribosylformylglycinamidine cyclo-ligase: purM (ACQY1Y_19530).
Aminoimidazole ribotide <=> 5-Carboxyamino-1-(5-phospho-D-ribosyl)imidazole. ATP + Aminoimidazole ribotide + HCO3- <=> ADP + Orthophosphate + 5-Carboxyamino-1-(5-phospho-D-ribosyl)imidazole (R07404, EC 6.3.4.18). Catalysed by 5-(carboxyamino)imidazole ribonucleotide synthase: ACQY1Y_20255.
1-(5-Phospho-D-ribosyl)-5-amino-4-imidazolecarboxylate <=> 1-(5'-Phosphoribosyl)-5-amino-4-(N-succinocarboxamide)-imidazole. ATP + 1-(5-Phospho-D-ribosyl)-5-amino-4-imidazolecarboxylate + L-Aspartate <=> ADP + Orthophosphate + 1-(5'-Phosphoribosyl)-5-amino-4-(N-succinocarboxamide)-imidazole (R04591, EC 6.3.2.6). Catalysed by phosphoribosylaminoimidazole-succinocarboxamide synthase: purC (ACQY1Y_08630).
1-(5'-Phosphoribosyl)-5-amino-4-(N-succinocarboxamide)-imidazole <=> 1-(5'-Phosphoribosyl)-5-amino-4-imidazolecarboxamide. 1-(5'-Phosphoribosyl)-5-amino-4-(N-succinocarboxamide)-imidazole <=> Fumarate + 1-(5'-Phosphoribosyl)-5-amino-4-imidazolecarboxamide (R04559, EC 4.3.2.2). Catalysed by adenylosuccinate lyase: purB (ACQY1Y_19895).
1-(5'-Phosphoribosyl)-5-amino-4-imidazolecarboxamide <=> 1-(5'-Phosphoribosyl)-5-formamido-4-imidazolecarboxamide. 10-Formyltetrahydrofolate + 1-(5'-Phosphoribosyl)-5-amino-4-imidazolecarboxamide <=> Tetrahydrofolate + 1-(5'-Phosphoribosyl)-5-formamido-4-imidazolecarboxamide (R04560, EC 2.1.2.3). Catalysed by phosphoribosylaminoimidazolecarboxamide formyltransferase / IMP cyclohydrolase: purH.
Chlorophyllide <=> Protochlorophyllide. Chlorophyllide + Oxidized ferredoxin + 2 ADP + 2 Orthophosphate <=> Protochlorophyllide + Reduced ferredoxin + 2 ATP + 2 H2O (R06282, EC 1.3.7.7). Catalysed by light-independent protochlorophyllide reductase subunit L: bchL (ACQY1Y_18310); light-independent protochlorophyllide reductase subunit B: bchB (ACQY1Y_07880).
Chlorophyllide <=> Chlorophyll a. Chlorophyllide + Phytyl diphosphate <=> Chlorophyll a + Diphosphate (R06284, EC 2.5.1.62). Catalysed by chlorophyll/bacteriochlorophyll a synthase: chlG (ACQY1Y_04460).
Chlorophyllide b <=> Chlorophyll b. Chlorophyllide b + Phytyl diphosphate <=> Chlorophyll b + Diphosphate (R09067, EC 2.5.1.62). Catalysed by chlorophyll/bacteriochlorophyll a synthase: chlG.
Bacteriochlorophyllide a <=> Geranylgeranyl bacteriochlorophyllide a. Geranylgeranyl diphosphate + Bacteriochlorophyllide a <=> Geranylgeranyl bacteriochlorophyllide a + Diphosphate (R11514, EC 2.5.1.133). Catalysed by chlorophyll/bacteriochlorophyll a synthase: chlG.
Diplopterol <=> Squalene. Squalene + H2O <=> Diplopterol (R07323, EC 4.2.1.129). Catalysed by squalene-hopene/tetraprenyl-beta-curcumene cyclase: shc (ACQY1Y_07295).
Bacteriochlorophyll a <=> Geranylgeranyl bacteriochlorophyllide a. Bacteriochlorophyll a + 3 NADP+ <=> Geranylgeranyl bacteriochlorophyllide a + 3 NADPH + 3 H+ (R11226, EC 1.3.1.111). Catalysed by geranylgeranyl diphosphate/geranylgeranyl-bacteriochlorophyllide a reductase: chlP.
Enzyme N6-(dihydrolipoyl)lysine + NAD+ <=> Enzyme N6-(lipoyl)lysine + NADH + H+ (R07618, EC 1.8.1.4). Catalysed by dihydrolipoyl dehydrogenase: lpdA.

[Other genes on the map]
plsX (ACQY1Y_13485): phosphate acyltransferase [K03621; EC 2.3.1.274]

[Modules complete in this genome]
Lysine biosynthesis, DAP aminotransferase pathway, aspartate => lysine (M00527)
Valine/isoleucine biosynthesis, pyruvate => valine / 2-oxobutanoate => isoleucine (M00019)
Cysteine biosynthesis, serine => cysteine (M00021)
Tryptophan biosynthesis, chorismate => tryptophan (M00023)
C10-C20 isoprenoid biosynthesis, bacteria (M00364)
Heme biosynthesis, plants and bacteria, glutamate => heme (M00121)
C5 isoprenoid biosynthesis, non-mevalonate pathway (M00096)
Leucine biosynthesis, 2-oxoisovalerate => 2-oxoisocaproate (M00432)
dTDP-L-Rha biosynthesis, Glc-1P => dTDP-L-Rha (M00793)
Ornithine-ammonia cycle (M00978)
Zeaxanthin biosynthesis, lycopene => beta-carotene => zeaxanthin (M01045)
